247156.8 (emmamglass/ProbioticsAndWomensHealth): One carbon pool by folate
Organism: Nocardia farcinica IFM 10152
16 reactions and 18 genes.
The model file names no subsystems; reactions are grouped by the subsystem or pathway that their identifiers have in BiGG, VMH, KEGG or MetaCyc, so a group may be only a fragment of its pathway.
The model names genes by KEGG entries, such as mmas:MYMAC_006077. These are probably homologs, not this organism's own genes.

- 5-Formyltetrahydrofolate + H+ -> 5-10-Methenyltetrahydrofolate + H2O in the cytosol. RXN-6321 (EC 2.1.2.10), encoded by mmas:MYMAC_006077 or nfa:NFA_16960 or ssan:NX02_15605.
- N-Formyl-GAR + 2 H+ + Tetrahydrofolate <-> GAR + H2O + 5-10-Methenyltetrahydrofolate in the cytosol. N2-Formyl-N1-(5-phospho-D-ribosyl)glycinamide formyltransferase (EC 2.1.2.2), encoded by nfr:ERS450000_04917 or ssan:NX02_14290.
- H+ + 10-Formyltetrahydrofolate <-> H2O + 5-10-Methenyltetrahydrofolate in the cytosol. Methenyltetrahydrofolate Cyclohydrolase (EC 3.5.4.9), encoded by nfa:NFA_34300.
- NADPH + 5-10-Methenyltetrahydrofolate <-> NADP + 5-10-Methylenetetrahydrofolate in the cytosol. Methylenetetrahydrofolate Dehydrogenase (Nadp+) (EC 1.5.1.5), encoded by nfa:NFA_34300.
- NADH + H+ + 5-10-Methylenetetrahydrofolate <-> 5-Methyltetrahydrofolate + NAD in the cytosol. 5-Methyltetrahydrofolate:Nad+ Oxidoreductase (EC 1.5.1.20), encoded by bbar:RHAL1_02630 or nfa:NFA_17400.
- NADPH + H+ + 5-10-Methylenetetrahydrofolate <-> NADP + 5-Methyltetrahydrofolate in the cytosol. 5,10-methylenetetrahydrofolate reductase (FADH)-(NADP) (EC 1.5.1.20), encoded by bbar:RHAL1_02630 or nfa:NFA_17400.
- 5-Formiminotetrahydrofolate + 2 H+ <-> NH3 + 5-10-Methenyltetrahydrofolate in the cytosol. 5-Formiminotetrahydrofolate ammonia-lyase (cyclizing) (EC 4.3.1.4), encoded by psub:Pelsub_P2340.
- L-Methionyl-tRNA + 10-Formyltetrahydrofolate <-> N-Formylmethionyl-tRNA + H+ + Tetrahydrofolate in the cytosol. 10-Formyltetrahydrofolate:L-methionyl-tRNA N-formyltransferase (EC 2.1.2.9), encoded by nfa:NFA_36080 or thep:DYI95_004580 or ean:Eab7_1776 or tmr:Tmar_0918.
- Folate + 2 NADPH + 2 H+ <-> 2 NADP + Tetrahydrofolate in the cytosol. 5,6,7,8-Tetrahydrofolate:Nadp+ Oxidoreductase (EC 1.5.1.3), encoded by nfa:NFA_50230 or orn:DV701_17960.
- NADP + Tetrahydrofolate <-> NADPH + H+ + Dihydrofolate in the cytosol. 5,6,7,8-tetrahydrofolate:NADP+ oxidoreductase (EC 1.5.1.3), encoded by nfa:NFA_50230 or orn:DV701_17960.
- NAD + Dihydrofolate <-> NADH + H+ + Folate in the cytosol. Dihydrofolate:NAD+ oxidoreductase (EC 1.5.1.3), encoded by nfa:NFA_50230 or orn:DV701_17960.
- 2 NAD + Tetrahydrofolate <-> 2 NADH + 2 H+ + Folate in the cytosol. 5,6,7,8-Tetrahydrofolate:NAD+ oxidoreductase (EC 1.5.1.3), encoded by nfa:NFA_50230 or orn:DV701_17960.
- NADP + Dihydrofolate <-> NADPH + H+ + Folate in the cytosol. Dihydrofolate:NADP+ oxidoreductase (EC 1.5.1.3), encoded by nfa:NFA_50230 or orn:DV701_17960.
- NADH + H+ + Dihydrofolate <-> NAD + Tetrahydrofolate in the cytosol. 5,6,7,8-Tetrahydrofolate:NAD+ oxidoreductase (EC 1.5.1.3), encoded by nfa:NFA_50230 or orn:DV701_17960.
- ATP + 5-Formyltetrahydrofolate -> ADP + Phosphate + 5-10-Methenyltetrahydrofolate in the cytosol. 5-Formyltetrahydrofolate Cyclo-Ligase (EC 6.3.3.2), encoded by thep:DYI95_002260 or lpil:LIP_0154 or nfa:NFA_49540.
- L-Glutamate + 5-Formyltetrahydrofolate -> H+ + Tetrahydrofolate + N-Formyl-L-glutamate in the cytosol. 5-Formyltetrahydrofolate:L-glutamate N-formiminotransferase (EC 2.1.2.5), encoded by psub:Pelsub_P2340.

Genes: mmas:MYMAC_006077, nfa:NFA_16960, ssan:NX02_15605, bbar:RHAL1_02630, nfa:NFA_17400, nfr:ERS450000_04917, ssan:NX02_14290, nfa:NFA_36080, thep:DYI95_004580, ean:Eab7_1776, tmr:Tmar_0918, thep:DYI95_002260, lpil:LIP_0154, nfa:NFA_49540, nfa:NFA_50230, orn:DV701_17960, nfa:NFA_34300, psub:Pelsub_P2340